A KEGG organism pathway
Organism: Klebsiella aerogenes EA1509E (Prokaryotes > Bacteria > Enterobacteria > Klebsiella)
Derived from the reference map by orthology, which does not show that the pathway is active here.

## Reactions
- 4-Maleylacetoacetate <=> 4-Fumarylacetoacetate (R03181, EC 5.2.1.2). Catalysed by maleylacetoacetate isomerase: CCG29100.
- Acrylamide => Acrylic acid. Acrylic acid + Ammonia <=> Acrylamide + H2O (R05551, EC 3.5.1.4). Catalysed by amidase: CCG31957, CCG33525.
- Phenylacetaldehyde => Phenylacetic acid. Phenylacetaldehyde + NAD+ + H2O <=> Phenylacetic acid + NADH + H+ (R02536, EC 1.2.1.39). Catalysed by phenylacetaldehyde dehydrogenase: CCG29773, CCG31293.
- 2-Phenylacetamide => Phenylacetic acid. 2-Phenylacetamide + H2O <=> Phenylacetic acid + Ammonia (R02540, EC 3.5.1.4). Catalysed by amidase: CCG31957, CCG33525.

Name of this pathway: Styrene degradation - Klebsiella aerogenes EA1509E
KEGG pathway ear00643
Class: Metabolism > Xenobiotics biodegradation and metabolism
